One subsystem of ecModel (SysBioChalmers/EnzymeConstrained_humanModels), a genome-scale metabolic model of Homo sapiens: 88 reactions and 73 genes.
The model file names no subsystems; reactions are grouped by the subsystem or pathway that their identifiers have in BiGG, VMH, KEGG or MetaCyc, so a group may be only a fragment of its pathway.

- 2-deoxy-D-ribose-1-phosphate + H2O → deoxyribose + Pi in the cytosol. HMR_8072, encoded by PKM or PKLR.
- ADP + UTP → pmet_HMR_4006 in the cytosol. (arm), encoded by NME1-NME2 or NME3 or NME4 or NME5 or NME7 or NME6 or NME1 or NME2.
- ADP + CTP → pmet_HMR_4028 in the cytosol. (arm), encoded by NME1-NME2 or NME3 or NME4 or NME5 or NME7 or NME6 or NME1 or NME2.
- ADP + CTP → pmet_HMR_4030 in the mitochondria. (arm), encoded by NME1-NME2 or NME3 or NME4 or NME5 or NME7 or NME6 or NME1 or NME2.
- ADP + dCTP → pmet_HMR_4670 in the cytosol. (arm), encoded by NME1-NME2 or NME3 or NME4 or NME5 or NME7 or NME6 or NME1 or NME2.
- ADP + dUTP → pmet_HMR_4673 in the cytosol. (arm), encoded by NME1-NME2 or NME3 or NME4 or NME5 or NME7 or NME6 or NME1 or NME2.
- ATP + dUDP → pmet_HMR_4675 in the mitochondria. (arm), encoded by NME1-NME2 or NME3 or NME4 or NME5 or NME7 or NME6 or NME1 or NME2.
- dADP + dTTP → pmet_HMR_6614 in the cytosol. (arm), encoded by NME1-NME2 or NME3 or NME4 or NME5 or NME7 or NME6 or NME1 or NME2.
- dADP + dTTP → pmet_HMR_6616 in the nucleus. (arm), encoded by NME1-NME2 or NME3 or NME4 or NME5 or NME7 or NME6 or NME1 or NME2.
- ADP + dTTP → pmet_HMR_4635 in the cytosol. (arm), encoded by NME1-NME2 or NME3 or NME4 or NME5 or NME7 or NME6 or NME1 or NME2.
- H+ + NADPH + oxidized thioredoxin → pmet_HMR_3931 in the cytosol. (arm), encoded by TXNRD2 or TXNRD3 or TXNRD1.
- ADP [cytosol] + UDP [cytosol] + 1.47754e-06 prot_P30085 [extracellular] → ATP [cytosol] + UMP [cytosol]. (No1), encoded by CMPK1.
- H2O [cytosol] + UMP [cytosol] + 9.61169e-07 prot_Q9H0P0 [extracellular] → Pi [cytosol] + uridine [cytosol]. (No1), encoded by NT5C3A.
- ITP + uridine → pmet_HMR_3969 in the cytosol. (arm), encoded by UCK1 or UCK2.
- Pi + uridine → pmet_HMR_4579 in the cytosol. (arm), encoded by UPP2 or UPP1.
- ATP + uridine → pmet_HMR_5299 in the cytosol. (arm), encoded by UCK1 or UCK2 or UCKL1.
- dUTP + uridine → pmet_HMR_5352 in the cytosol. (arm), encoded by UCK1 or UCK2 or UCKL1.
- ATP [cytosol] + UMP [cytosol] + 1.47754e-06 prot_P30085 [extracellular] → ADP [cytosol] + UDP [cytosol]. (reversible) (No1), encoded by CMPK1.
- ATP + NH3 + UTP → pmet_HMR_4032 in the cytosol. (arm), encoded by CTPS2 or CTPS1.
- 2 ATP [cytosol] + glutamine [cytosol] + H+ [cytosol] + H2O [cytosol] + HCO3- [cytosol] + 2.22222e-07 prot_P27708 [extracellular] → 2 ADP [cytosol] + carbamoyl-phosphate [cytosol] + glutamate [cytosol] + Pi [cytosol]. (No1), encoded by CAD.
- aspartate [cytosol] + carbamoyl-phosphate [cytosol] + 1.04428e-07 prot_P27708 [extracellular] → N-carbamoyl-L-aspartate [cytosol] + Pi [cytosol]. (reversible) (No1), encoded by CAD.
- N-carbamoyl-L-aspartate [cytosol] + Pi [cytosol] + 0.000112007 prot_P27708 [extracellular] → aspartate [cytosol] + carbamoyl-phosphate [cytosol]. (No1), encoded by CAD.
- N-carbamoyl-L-aspartate [cytosol] + 0.000112007 prot_P27708 [extracellular] → (S)-dihydroorotate [cytosol] + H2O [cytosol]. (reversible) (No1), encoded by CAD.
- (S)-dihydroorotate [cytosol] + H2O [cytosol] + 0.000148544 prot_P27708 [extracellular] → N-carbamoyl-L-aspartate [cytosol]. (No1), encoded by CAD.
- (S)-dihydroorotate [cytosol] + ubiquinone [mitochondria] + 3.22997e-06 prot_Q02127 [extracellular] → orotate [cytosol] + ubiquinol [mitochondria]. (No1), encoded by DHODH.
- orotate [cytosol] + PRPP [cytosol] + 2.57202e-05 prot_P11172 [extracellular] → orotidine-5-phosphate [cytosol] + PPi [cytosol]. (reversible) (No1), encoded by UMPS.
- orotidine-5-phosphate [cytosol] + 3.42936e-05 prot_P11172 [extracellular] → CO2 [cytosol] + UMP [cytosol]. (No1), encoded by UMPS.
- orotidine-5-phosphate [cytosol] + PPi [cytosol] + 3.42936e-05 prot_P11172 [extracellular] → orotate [cytosol] + PRPP [cytosol]. (No1), encoded by UMPS.
- orotate [cytosol] + ubiquinol [mitochondria] + 3.7037e-06 prot_Q02127 [extracellular] → (S)-dihydroorotate [cytosol] + ubiquinone [mitochondria]. (reversible) (No1), encoded by DHODH.
- PRPP + uracil → PPi + UMP in the cytosol. HMR_4343 (EC 2.4.2.9), encoded by UPRT.
- H2O + UDP → pmet_HMR_4059 in the endoplasmic reticulum. (arm), encoded by ENTPD2 or ENTPD1 or ENTPD3 or CANT1 or ENTPD5 or ENTPD8 or ENTPD4 or ENTPD6.
- H2O + UDP → pmet_HMR_4060 in the extracellular. (arm), encoded by ENTPD2 or ENTPD1 or ENTPD3 or CANT1 or ENTPD5 or ENTPD8 or ENTPD4 or ENTPD6.
- H2O + UDP-glucose → pmet_HMR_4127 in the cytosol. (arm), encoded by ENPP3 or NUDT14 or ENPP1.
- CMP + H2O → pmet_HMR_4177 in the cytosol. (arm), encoded by ACP3 or NT5C2 or NT5C1A or NT5C3A or NT5C or NT5E or NT5C3B or RBAK or NT5C1B or NT5M.
- CMP + H2O → pmet_HMR_4179 in the extracellular. (arm), encoded by ACP3 or NT5C2 or NT5C1A or NT5C3A or NT5C or NT5E or NT5C3B or RBAK or NT5C1B or NT5M.
- cytidine + GTP → pmet_HMR_4182 in the cytosol. (arm), encoded by FAM20B or FN3KRP or NOL9 or FN3K or FGGY.
- CDP + H2O → pmet_HMR_4183 in the extracellular. (arm), encoded by ENTPD1 or ENTPD3 or ENTPD8.
- CTP + H2O → pmet_HMR_4192 in the extracellular. (arm), encoded by ENTPD1 or ENTPD3 or ENTPD8.
- ATP + glutamine + H2O + UTP → pmet_HMR_4194 in the cytosol. (arm), encoded by CTPS2 or CTPS1.
- PEP + UDP → pmet_HMR_4210 in the cytosol. (arm), encoded by PKM or PKLR.
- H2O + UTP + 2.92398e-06 prot_Q9BY32 → PPi + UMP in the extracellular. (No1), encoded by ITPA.
- H+ [cytosol] + NADH [cytosol] + thymine [cytosol] + 0.000249576 prot_Q12882 [extracellular] → dihydrothymine [cytosol] + NAD+ [cytosol]. (No1), encoded by DPYD.
- dihydrothymine [cytosol] + H2O [cytosol] + 6.17284e-07 prot_Q14117 [extracellular] → 3-ureidoisobutyrate [cytosol]. (No1), encoded by DPYS.
- 3-ureidoisobutyrate [cytosol] + H2O [cytosol] + 0.00136936 prot_Q9UBR1 [extracellular] → CO2 [cytosol] + D-3-amino-isobutanoate [cytosol] + NH3 [cytosol]. (No1), encoded by UPB1.
- H+ [mitochondria] + NADH [mitochondria] + thymine [mitochondria] + 0.000249576 prot_Q12882 [extracellular] → dihydrothymine [mitochondria] + NAD+ [mitochondria]. (No1), encoded by DPYD.
- H+ [cytosol] + NADPH [cytosol] + thymine [cytosol] + 0.000249576 prot_Q12882 [extracellular] → dihydrothymine [cytosol] + NADP+ [cytosol]. (No1), encoded by DPYD.
- 2-deoxy-D-ribose-1-phosphate + thymine → pmet_HMR_4485 in the cytosol. (arm), encoded by TYMP or PNP.
- ATP [cytosol] + deoxycytidine [cytosol] + 0.000694444 prot_P27707 [extracellular] → ADP [cytosol] + dCMP [cytosol]. (No1), encoded by DCK.
- dCMP + H2O → pmet_HMR_4510 in the cytosol. (arm), encoded by ACP3 or NT5C2 or NT5C1A or NT5C3A or NT5C or NT5E or NT5C3B or RBAK or NT5C1B or NT5M.
- ATP [cytosol] + dCMP [cytosol] + 3.80518e-06 prot_P30085 [extracellular] → ADP [cytosol] + dCDP [cytosol]. (reversible) (No1), encoded by CMPK1.
- ADP [cytosol] + dCDP [cytosol] + 1.47754e-06 prot_P30085 [extracellular] → ATP [cytosol] + dCMP [cytosol]. (No1), encoded by CMPK1.
- ATP + dCDP → pmet_HMR_4670_REV in the cytosol. (reversible) (arm), encoded by NME1-NME2 or NME3 or NME4 or NME5 or NME7 or NME6 or NME1 or NME2.
- deoxycytidine + H2O → pmet_HMR_4514 in the cytosol. (arm), encoded by AICDA or CDA.
- cytidine + H2O → pmet_HMR_4580 in the cytosol. (arm), encoded by AICDA or CDA or APOBEC4.
- dUTP + H2O → pmet_HMR_4643 in the mitochondria. (arm), encoded by ITPA or DUT.
- cytidine + dUTP → pmet_HMR_4676 in the cytosol. (arm), encoded by UCK1 or UCK2 or UCKL1.
- dUTP + H2O + oxidized thioredoxin → pmet_HMR_6621 in the mitochondria. (arm), encoded by RRM2B or TXN or RRM1 or RRM2.
- thioredoxin + UTP → pmet_HMR_6622 in the nucleus. (arm), encoded by RRM2B or TXN or RRM1 or RRM2.
- deoxyuridine [cytosol] + dGTP [cytosol] + 5.24109e-05 prot_P04183 [extracellular] → dGDP [cytosol] + dUMP [cytosol]. (No1), encoded by TK1.
- dUMP + H2O → pmet_HMR_4642 in the cytosol. (arm), encoded by NT5C or NT5M.
- 5,10-methylene-THF [cytosol] + dUMP [cytosol] + 5.78704e-06 prot_P04818 [extracellular] → dihydrofolate [cytosol] + dTMP [cytosol]. (No1), encoded by TYMS.
- dihydrofolate [cytosol] + dTMP [cytosol] + 5.78704e-06 prot_P04818 [extracellular] → 5,10-methylene-THF [cytosol] + dUMP [cytosol]. (reversible) (No1), encoded by TYMS.
- dTMP + H2O → pmet_HMR_4056 in the cytosol. (arm), encoded by ACP3 or NT5C2 or NT5C1A or NT5C3A or NT5C or NT5E or NT5C3B or RBAK or NT5C1B or NT5M.
- ATP [cytosol] + dTMP [cytosol] + 9.25926e-05 prot_P23919 [extracellular] → ADP [cytosol] + dTDP [cytosol]. (reversible) (No1), encoded by DTYMK.
- ADP [cytosol] + dTDP [cytosol] + 5.78704e-05 prot_P23919 [extracellular] → ATP [cytosol] + dTMP [cytosol]. (No1), encoded by DTYMK.
- dTDP + PEP → pmet_HMR_6627 in the cytosol. (arm), encoded by PKM or PKLR.
- dATP + dTDP → pmet_HMR_6614_REV in the cytosol. (reversible) (arm), encoded by NME1-NME2 or NME3 or NME4 or NME5 or NME7 or NME6 or NME1 or NME2.
- ATP + dTDP → pmet_HMR_4635_REV in the cytosol. (reversible) (arm), encoded by NME1-NME2 or NME3 or NME4 or NME5 or NME7 or NME6 or NME1 or NME2.
- deoxyuridine [mitochondria] + dGTP [mitochondria] + 5.24109e-05 prot_O00142 [extracellular] → dGDP [mitochondria] + dUMP [mitochondria]. (No1), encoded by TK2.
- ATP + UDP → pmet_HMR_4006_REV in the cytosol. (reversible) (arm), encoded by NME1-NME2 or NME3 or NME4 or NME5 or NME7 or NME6 or NME1 or NME2.
- ATP + CDP → pmet_HMR_4028_REV in the cytosol. (reversible) (arm), encoded by NME1-NME2 or NME3 or NME4 or NME5 or NME7 or NME6 or NME1 or NME2.
- ATP + CDP → pmet_HMR_4030_REV in the mitochondria. (reversible) (arm), encoded by NME1-NME2 or NME3 or NME4 or NME5 or NME7 or NME6 or NME1 or NME2.
- ATP + dUDP → pmet_HMR_4673_REV in the cytosol. (reversible) (arm), encoded by NME1-NME2 or NME3 or NME4 or NME5 or NME7 or NME6 or NME1 or NME2.
- dATP + dTDP → pmet_HMR_6616_REV in the nucleus. (reversible) (arm), encoded by NME1-NME2 or NME3 or NME4 or NME5 or NME7 or NME6 or NME1 or NME2.
- Pi + thymidine → pmet_HMR_4485_REV in the cytosol. (reversible) (arm), encoded by TYMP or PNP.
- thioredoxin + UTP → pmet_HMR_6621_REV in the mitochondria. (reversible) (arm), encoded by RRM2B or TXN or RRM1 or RRM2.
- dTTP + pyruvate → pmet_HMR_6627_REV in the cytosol. (reversible) (arm), encoded by PKM or PKLR.
- dADP + dTTP → pmet_HMR_6615 in the mitochondria. (arm), encoded by NME1-NME2 or NME3 or NME4 or NME5 or NME7 or NME6 or NME1 or NME2.
- 2-methyl-3-oxopropanoate [mitochondria] + alanine [mitochondria] + 6.17284e-06 prot_Q9BYV1 [extracellular] → D-3-amino-isobutanoate [mitochondria] + pyruvate [mitochondria]. (No1), encoded by AGXT2.
- D-3-amino-isobutanoate [mitochondria] + pyruvate [mitochondria] + 0.000771605 prot_Q9BYV1 [extracellular] → 2-methyl-3-oxopropanoate [mitochondria] + alanine [mitochondria]. (reversible) (No1), encoded by AGXT2.
- 5,6-Dihydrouracil [cytosol] + NADP+ [cytosol] + 0.000694444 prot_Q12882 [extracellular] → H+ [cytosol] + NADPH [cytosol] + uracil [cytosol]. (No1), encoded by DPYD.
- H+ [cytosol] + NADPH [cytosol] + uracil [cytosol] + 0.000173611 prot_Q12882 [extracellular] → 5,6-Dihydrouracil [cytosol] + NADP+ [cytosol]. (reversible) (No1), encoded by DPYD.
- 5,6-Dihydrouracil + H2O → pmet_HMR_4346 in the cytosol. (arm), encoded by DPYSL2 or DPYSL3 or DPYS.
- ribose-1-phosphate + uracil → pmet_HMR_4579_REV in the cytosol. (reversible) (arm), encoded by UPP2 or UPP1.
- dTMP + H2O → pmet_HMR_4484 in the mitochondria. (arm), encoded by ACP3 or NT5C2 or NT5C1A or NT5C3A or NT5C or NT5E or NT5C3B or RBAK or NT5C1B or NT5M.
- dADP [mitochondria] + dTDP [mitochondria] + 5.78704e-05 prot_P23919 [extracellular] → dATP [mitochondria] + dTMP [mitochondria]. (No1), encoded by DTYMK.
- dATP + dTDP → pmet_HMR_6615_REV in the mitochondria. (reversible) (arm), encoded by NME1-NME2 or NME3 or NME4 or NME5 or NME7 or NME6 or NME1 or NME2.
- dATP [mitochondria] + dTMP [mitochondria] + 9.25926e-05 prot_P23919 [extracellular] → dADP [mitochondria] + dTDP [mitochondria]. (reversible) (No1), encoded by DTYMK.

Subsystem: Pyrimidine metabolism